SRR9206387.asm1 (Gibbons-Lab/2021_microbiome_course_data): Membrane bioenergetics
Organism: an organism or community that the file does not name
3 reactions and 4 genes.
The model file names no subsystems; reactions are grouped by the subsystem or pathway that their identifiers have in BiGG, VMH, KEGG or MetaCyc, so a group may be only a fragment of its pathway.

1. Menaquinol oxidase  71 protons
   2 H+ [cytosol] + Menaquinol 7 [cytosol] + 0.5 O2 [cytosol] -> H2O [cytosol] + 2 H+ [extracellular space] + Menaquinone 7 [cytosol]
   Genes: k141_62_11 or (k141_57_137 and k141_62_11)
   MetaNetX MNXR97037

2. NADH dehydrogenase  Menaquinone 7  no proton
   H+ + Menaquinone 7 + NADH -> Menaquinol 7 + NAD+  (cytosol)
   Genes: k141_35_60
   Rhea 35559, 35560; MetaNetX MNXR101871

3. Nitrate reductase
   2 H+ [cytosol] + Menaquinol 7 [cytosol] + Nitrate [cytosol] -> H2O [cytosol] + 2 H+ [extracellular space] + Menaquinone 7 [cytosol] + Nitrite [cytosol]
   Genes: k141_80_215
   MetaNetX MNXR102059

Genes: k141_62_11, k141_57_137, k141_35_60, k141_80_215